# Cardiolipin Biosynthesis CL(i-14:0/a-13:0/18:2(9Z,11Z)/a-13:0) (SMP0060831, PW061781)

Organism: Homo sapiens
Category: Disease

## Description
Cardiolipin (CL) is an important component of the inner mitochondrial membrane where it constitutes about 20% of the total lipid composition. It is essential for the optimal function of numerous enzymes that are involved in mitochondrial energy metabolism. (Wikipedia) Cardiolipin biosynthesis occurs mainly in the mitochondria, but there also exists an alternative synthesis route for CDP-diacylglycerol that takes place in the endoplasmic reticulum. This second route may supplement this pathway. All membrane-localized enzymes are coloured dark green in the image. First, dihydroxyacetone phosphate (or glycerone phosphate) from glycolysis is used by the cytosolic enzyme glycerol-3-phosphate dehydrogenase [NAD(+)] to synthesize sn-glycerol 3-phosphate. Second, the mitochondrial outer membrane enzyme glycerol-3-phosphate acyltransferase esterifies an acyl-group to the sn-1 position of sn-glycerol 3-phosphate to form 1-acyl-sn-glycerol 3-phosphate (lysophosphatidic acid or LPA). Third, the enzyme 1-acyl-sn-glycerol-3-phosphate acyltransferase converts LPA into phosphatidic acid (PA or 1,2-diacyl-sn-glycerol 3-phosphate) by esterifying an acyl-group to the sn-2 position of the glycerol backbone. PA is then transferred to the inner mitochondrial membrane to continue cardiolipin synthesis. Fourth, magnesium-dependent phosphatidate cytidylyltransferase catalyzes the conversion of PA into CDP-diacylglycerol. Fifth, CDP-diacylglycerol--glycerol-3-phosphate 3-phosphatidyltransferase synthesizes phosphatidylglycerophosphate (PGP). Sixth, phosphatidylglycerophosphatase and protein-tyrosine phosphatase dephosphorylates PGP to form phosphatidylglycerol (PG). Last, cardiolipin synthase catalyzes the synthesis of cardiolipin by transferring a phosphatidyl group from a second CDP-diacylglycerol to PG. It requires a divalent metal cation cofactor. Newly synthesized cardiolipins undergo remodeling, a process carried out by the enzyme tafazzin. A mutated tafazzin gene disrupts this post-synthetic remodeling and causes Barth syndrome (BTHS), an X-linked human disease (PMID: 16973164). BTHS patients seem to lack acyl specificity and consequently, many potential cardiolipin species can exist (PMID: 16226238).

## Reactions
1. NADH + Dihydroxyacetone phosphate + Hydrogen Ion => NAD + Glycerol 3-phosphate; enzyme: Glycerol-3-phosphate dehydrogenase [NAD(+)], cytoplasmic (GPD1)
2. Isotetradecanoyl-CoA + Glycerol 3-phosphate => Coenzyme A + LPA(i-14:0/0:0); enzyme: Glycerol-3-phosphate acyltransferase 1, mitochondrial (GPAM)
3. LPA(i-14:0/0:0) + Anteisotridecanoyl-CoA => Coenzyme A + PA(i-14:0/a-13:0); enzyme: 1-acyl-sn-glycerol-3-phosphate acyltransferase epsilon (AGPAT5)
4. Cytidine triphosphate + PA(i-14:0/a-13:0) => CDP-DG(i-14:0/a-13:0) + Pyrophosphate; enzyme: Phosphatidate cytidylyltransferase 2 (CDS2); EC 2.7.7.41
5. CDP-DG(i-14:0/a-13:0) + Glycerol 3-phosphate => Cytidine monophosphate + PGP(i-14:0/a-13:0); enzyme: CDP-diacylglycerol--glycerol-3-phosphate 3-phosphatidyltransferase, mitochondrial (PGS1); EC 2.7.8.5
6. Water + PGP(i-14:0/a-13:0) => PG(i-14:0/a-13:0) + Phosphate; enzyme: Phosphatidylglycerophosphatase and protein-tyrosine phosphatase 1 (PTPMT1)
7. PG(i-14:0/a-13:0) + CDP-DG(18:2(9Z,11Z)/a-13:0) => Cytidine monophosphate + CL(i-14:0/a-13:0/18:2(9Z,11Z)/a-13:0); enzyme: Cardiolipin synthase (CRLS1)

## Linked pathways
Glycolysis via Dihydroxyacetone phosphate

## Proteins
Phosphatidate cytidylyltransferase 2 (CDS2, O95674); Cardiolipin synthase (CRLS1, Q9UJA2); CDP-diacylglycerol--glycerol-3-phosphate 3-phosphatidyltransferase, mitochondrial (PGS1, Q32NB8); Glycerol-3-phosphate acyltransferase 1, mitochondrial (GPAM, Q9HCL2); Glycerol-3-phosphate dehydrogenase [NAD(+)], cytoplasmic (GPD1, P21695); Phosphatidylglycerophosphatase and protein-tyrosine phosphatase 1 (PTPMT1, Q8WUK0); 1-acyl-sn-glycerol-3-phosphate acyltransferase epsilon (AGPAT5, Q9NUQ2)

## Metabolites
Anteisotridecanoyl-CoA; CDP-DG(18:2(9Z,11Z)/a-13:0); CDP-DG(i-14:0/a-13:0); CL(i-14:0/a-13:0/18:2(9Z,11Z)/a-13:0); Coenzyme A; Cytidine monophosphate; Cytidine triphosphate; Dihydroxyacetone phosphate; Glycerol 3-phosphate; Hydrogen Ion; Isotetradecanoyl-CoA; LPA(i-14:0/0:0); NAD; NADH; PA(i-14:0/a-13:0); PG(i-14:0/a-13:0); PGP(i-14:0/a-13:0); Phosphate; Pyrophosphate; Water

## References
PMID 16678169, PMID 21173190, PMID 22409430, PMID 18238778, PMID 16460752, PMID 24549054, PMID 7772607, PMID 14702039, PMID 17974005